Inorganic Ion Transport and Metabolism in an organism or community that the file does not name
Subsystem of iECP_1309 (pascalaldo/bigg_models_data), a genome-scale metabolic model of an organism or community that the file does not name. It holds 120 reactions and 76 genes.

reaction | equation | compartment | EC | gene rule | PMID
silver transport out via proton antiport | H+ [extracellular space] + silver [cytosol] -> H+ [cytosol] + silver [extracellular space] | several | - | ECP_0603 and ECP_0604 and ECP_0605 and ECP_0606 | -
aerobactin reductase | 2 Aerobactin + Flavin adenine dinucleotide reduced -> 2 H+ + 2 Fe2+ + 2 aerobactin minus Fe3 + Flavin adenine dinucleotide oxidized | cytosol | - | - | -
aerobactin secretion (to periplasm) | H+ [periplasm] + aerobactin minus Fe3 [cytosol] -> aerobactin minus Fe3 [periplasm] + H+ [cytosol] | several | - | - | -
iron (Fe+2) transport out via proton antiport (periplasm) | Fe2+ [cytosol] + H+ [periplasm] -> Fe2+ [periplasm] + H+ [cytosol] | several | - | ECP_4124 | -
iron (II) transport via ABC system (periplasm) | H2O [cytosol] + ATP [cytosol] + Fe2+ [periplasm] -> Fe2+ [cytosol] + H+ [cytosol] + Phosphate [cytosol] + ADP [cytosol] | several | - | ECP_3495 | -
iron (II) transport in via proton symport (periplasm) | Fe2+ [periplasm] + H+ [periplasm] -> H+ [cytosol] + Fe2+ [cytosol] | several | - | ECP_2417 | -
iron (+2) transport in via permease (no H+) | Fe2+ [periplasm] -> Fe2+ [cytosol] | several | - | ECP_3134 | -
ferroxidase | 4 Fe2+ + 4 H+ + O2 -> 2 H2O + 4 Fe3+ | periplasm | 1.16.3.1 | ECP_0130 | -
iron (III) transport via ABC system (periplasm to cytoplasm) | H2O [cytosol] + ATP [cytosol] + Fe3+ [periplasm] -> H+ [cytosol] + Phosphate [cytosol] + Fe3+ [cytosol] + ADP [cytosol] | several | 3.6.3.30 | - | -
aerobactin reductase | 2 Aerobactin + Reduced FMN -> FMN + 2 H+ + 2 Fe2+ + 2 aerobactin minus Fe3 | cytosol | - | - | -
aerobactin reductase | 2 Aerobactin + Reduced riboflavin -> Riboflavin + 2 H+ + 2 Fe2+ + 2 aerobactin minus Fe3 | cytosol | - | - | -
aerobactin Fe-loading reaction (spontaneous) | Fe3+ + aerobactin minus Fe3 -> Aerobactin | extracellular space | - | none (spontaneous) | -
calcium (Ca+2) transport out via proton antiport (periplasm) | Calcium [cytosol] + H+ [periplasm] -> Calcium [periplasm] + H+ [cytosol] | several | - | ECP_1265 | -
calcium / sodium antiporter (1:1) | Calcium [cytosol] + Sodium [periplasm] <-> Sodium [cytosol] + Calcium [periplasm] | several | - | ECP_3283 | -
chloride transport out via proton antiport (2:1) (periplasm) | 2 Chloride [periplasm] + H+ [cytosol] -> H+ [periplasm] + 2 Chloride [cytosol] | several | - | ECP_0165 or ECP_1536 | -
coprogen(Fe(III)) reductase | 2 coprogen + Flavin adenine dinucleotide reduced -> 2 Fe2+ + Flavin adenine dinucleotide oxidized + 2 H+ + 2 coprogen unloaded (no Fe(III)) | cytosol | - | - | -
coprogen unloaded secretion | H+ [periplasm] + coprogen unloaded (no Fe(III)) [cytosol] -> H+ [cytosol] + coprogen unloaded (no Fe(III)) [periplasm] | several | - | - | -
coprogen unloaded secretion (extracellular) | H+ [periplasm] + coprogen unloaded (no Fe(III)) [periplasm] -> coprogen unloaded (no Fe(III)) [extracellular space] + H+ [cytosol] | several | - | - | -
coprogen Fe-loading reaction (spontaneaous) | Fe3+ + coprogen unloaded (no Fe(III)) -> coprogen | extracellular space | - | none (spontaneous) | -
coprogen(Fe(III)) reductase | Reduced FMN + 2 coprogen -> FMN + 2 H+ + 2 Fe2+ + 2 coprogen unloaded (no Fe(III)) | cytosol | - | - | -
coprogen(Fe(III)) reductase | Reduced riboflavin + 2 coprogen -> Riboflavin + 2 Fe2+ + 2 H+ + 2 coprogen unloaded (no Fe(III)) | cytosol | - | - | -
Copper (Cu +1) ABC transporter (periplasm) | H2O [cytosol] + ATP [cytosol] + Cu+ [cytosol] -> Cu+ [periplasm] + ADP [cytosol] + H+ [cytosol] + Phosphate [cytosol] | several | 3.6.3.54 | ECP_0549 | -
Cuprous Oxidase (Cu+1) | 4 Cu+ + 4 H+ + O2 -> 4 Cu2+ + 2 H2O | periplasm | 1.16.3 | ECP_0130 | -
copper transport in via permease (no H+) | Cu2+ [periplasm] -> Cu2+ [cytosol] | several | - | ECP_3134 | -
Copper (Cu+2) ABC transporter (periplasm) | H2O [cytosol] + ATP [cytosol] + Cu2+ [cytosol] -> Cu2+ [periplasm] + H+ [cytosol] + Phosphate [cytosol] + ADP [cytosol] | several | 3.6.3, 3.6.3.4 | ECP_3562 | -
Cyanide sulfurtransferase (periplasmic) | Hydrogen cyanide + Thiosulfate -> Sulfite + H+ + Thiocyanate | periplasm | 2.8.1.1 | ECP_1360 | -
FMNH2-dependent monooxygenase | O2 + Reduced FMN + Isethionic acid -> H2O + FMN + H+ + Sulfite + Glycolaldehyde | cytosol | 1.14.14.5 | ECP_0947 | -
FMNH2-dependent monooxygenase (methanesulfonate) | O2 + Reduced FMN + methanesulfonate -> H2O + Formaldehyde + FMN + Sulfite + H+ | cytosol | 1.14.14.34, 1.14.14.5, 1.14.14. | ECP_0947 | -
FMNH2-dependent monooxygenase (ethanesulfonate) | O2 + Reduced FMN + ethanesulfonate -> H2O + FMN + H+ + Acetaldehyde + Sulfite | cytosol | - | ECP_0947 | -
FMNH2-dependent monooxygenase (butanesulfonate) | O2 + butanesulfonate + Reduced FMN -> H2O + Sulfite + FMN + H+ + Butanal | cytosol | 1.14.14.5 | ECP_0947 | -
FMNH2-dependent monooxygenase (sulfoacetate) | O2 + sulfoacetate + Reduced FMN -> H2O + Sulfite + FMN + H+ + Glyoxylate | cytosol | - | ECP_0947 | -
ferric 2,3-dihydroxybenzoylserine transport via ABC system (periplasm) | H2O [cytosol] + ATP [cytosol] + ferric 2,3-dihydroxybenzoylserine [periplasm] -> H+ [cytosol] + ferric 2,3-dihydroxybenzoylserine [cytosol] + Phosphate [cytosol] + ADP [cytosol] | several | - | ECP_0624 and ECP_0620 and ECP_0622 and ECP_0621 | -
release of Fe(III) from ferric 2,3-dihydroxybenzoylserine | ferric 2,3-dihydroxybenzoylserine -> 2,3-dihydroxybenzoylserine + Fe3+ | cytosol | - | - | -
ferric-dicitrate transport via ABC system (periplasm) | H2O [cytosol] + ATP [cytosol] + Fe(III)hydroxamate [periplasm] -> H+ [cytosol] + Fe(III)hydroxamate [cytosol] + Phosphate [cytosol] + ADP [cytosol] | several | - | ECP_0163 and ECP_0161 and ECP_0162 | -
Fe(III)hydroxamate reductase | 2 Fe(III)hydroxamate + Flavin adenine dinucleotide reduced -> 2 Fe(III)hydoxamate, unloaded + 2 H+ + 2 Fe2+ + Flavin adenine dinucleotide oxidized | cytosol | - | - | -
Fe(III)hydroxamate unloaded secretion | Fe(III)hydoxamate, unloaded [cytosol] + H+ [periplasm] -> H+ [cytosol] + Fe(III)hydoxamate, unloaded [periplasm] | several | - | - | -
Fe(III)hydroxamate unloaded secretion (extracellular) | Fe(III)hydoxamate, unloaded [periplasm] + H+ [periplasm] -> H+ [cytosol] + Fe(III)hydoxamate, unloaded [extracellular space] | several | - | - | -
Fe(III) hydroxamate Fe-loading reaction (spontaneaous) | Fe3+ + Fe(III)hydoxamate, unloaded -> Fe(III)hydroxamate | extracellular space | - | none (spontaneous) | -
Fe(III)hydroxamate reductase | Reduced FMN + 2 Fe(III)hydroxamate -> 2 Fe(III)hydoxamate, unloaded + FMN + 2 Fe2+ + 2 H+ | cytosol | - | - | -
Fe(III)hydroxamate reductase | Reduced riboflavin + 2 Fe(III)hydroxamate -> 2 Fe2+ + 2 Fe(III)hydoxamate, unloaded + Riboflavin + 2 H+ | cytosol | - | - | -
ferrichrome transport via ABC system (periplasm) | H2O [cytosol] + ATP [cytosol] + Ferrichrome [periplasm] -> H+ [cytosol] + Phosphate [cytosol] + Ferrichrome [cytosol] + ADP [cytosol] | several | 3.6.3.34 | ECP_0163 and ECP_0161 and ECP_0162 | -
Ferrichrome reductase | Flavin adenine dinucleotide reduced + 2 Ferrichrome -> 2 Fe2+ + 2 Ferrichrome minus Fe(III) + Flavin adenine dinucleotide oxidized + 2 H+ | cytosol | - | - | -
ferrichrome (minus Fe) secretion (to periplasm) | Ferrichrome minus Fe(III) [cytosol] + H+ [periplasm] -> Ferrichrome minus Fe(III) [periplasm] + H+ [cytosol] | several | - | - | -
ferrichrome (minus Fe) secretion (to extracellular) | Ferrichrome minus Fe(III) [periplasm] + H+ [periplasm] -> Ferrichrome minus Fe(III) [extracellular space] + H+ [cytosol] | several | - | - | -
ferrichrome Fe(III)-loading reaction (spontaneous) | Ferrichrome minus Fe(III) + Fe3+ -> Ferrichrome | extracellular space | - | none (spontaneous) | -
Ferrichrome reductase | Reduced FMN + 2 Ferrichrome -> FMN + 2 Fe2+ + 2 Ferrichrome minus Fe(III) + 2 H+ | cytosol | - | - | -
Ferrichrome reductase | Reduced riboflavin + 2 Ferrichrome -> Riboflavin + 2 H+ + 2 Ferrichrome minus Fe(III) + 2 Fe2+ | cytosol | - | - | -
Fe-enterobactin transport via ABC system (periplasm) | H2O [cytosol] + ATP [cytosol] + Fe-enterobactin [periplasm] -> Fe-enterobactin [cytosol] + H+ [cytosol] + Phosphate [cytosol] + ADP [cytosol] | several | 3.6.3.34 | ECP_0624 and ECP_0620 and ECP_0622 and ECP_0621 | -
Enterochelin Esterase (Fe containing) | 3 H2O + Fe-enterobactin -> 3 2,3-dihydroxybenzoylserine + 3 H+ + Fe3+ | cytosol | - | ECP_0616 | -
Fe-enterobactin reduction (Fe(III)-unloading) | 2 Fe-enterobactin + Flavin adenine dinucleotide reduced -> 2 Fe2+ + Flavin adenine dinucleotide oxidized + 2 H+ + 2 Enterochelin | cytosol | - | - | -
Enterochelin Esterase | 3 H2O + Enterochelin -> 3 2,3-dihydroxybenzoylserine + 3 H+ | cytosol | 3.1.1 | ECP_0616 | -
Glycosyl transferase | UDPglucose + Enterochelin -> UDP + H+ + Enterobactin monoglycosylated | cytosol | - | ECP_0306 | -
Glycosyl transferase | UDPglucose + Enterobactin monoglycosylated -> UDP + H+ + Salmochelin-S4 | cytosol | - | ECP_0306 | -
enterobactin hydrolase | H2O + Enterochelin -> 2-3-dihydroxybenzoylserine trimer | cytosol | - | ECP_0616 | -
Fe-enterobactin reduction (Fe(III)-unloading) | 2 Fe-enterobactin + Reduced FMN -> FMN + 2 Fe2+ + 2 H+ + 2 Enterochelin | cytosol | - | - | -
Fe-enterobactin reduction (Fe(III)-unloading) | Reduced riboflavin + 2 Fe-enterobactin -> Riboflavin + 2 H+ + 2 Fe2+ + 2 Enterochelin | cytosol | - | - | -
enterochelin transport (secretion periplasm) | H+ [periplasm] + Enterochelin [periplasm] -> Enterochelin [extracellular space] + H+ [cytosol] | several | - | ECP_3127 | -
enterobactin Fe(III) binding (spontaneous) | Enterochelin + Fe3+ -> Fe-enterobactin | extracellular space | - | none (spontaneous) | -
ferroxamine transport via ABC system (periplasm) | H2O [cytosol] + ATP [cytosol] + ferroxamine [periplasm] -> ferroxamine [cytosol] + H+ [cytosol] + Phosphate [cytosol] + ADP [cytosol] | several | - | ECP_0163 and ECP_0161 and ECP_0162 | -
ferroxamine reductase | 2 ferroxamine + Flavin adenine dinucleotide reduced -> 2 Fe2+ + 2 ferroxamine minus Fe(3) + 2 H+ + Flavin adenine dinucleotide oxidized | cytosol | - | ECP_4698 | -
ferroxamine (minus Fe3) secretion (to periplasm) | ferroxamine minus Fe(3) [cytosol] + H+ [periplasm] -> ferroxamine minus Fe(3) [periplasm] + H+ [cytosol] | several | - | - | -
ferroxamine (minus Fe3) secretion (to extracellular) | ferroxamine minus Fe(3) [periplasm] + H+ [periplasm] -> ferroxamine minus Fe(3) [extracellular space] + H+ [cytosol] | several | - | - | -
ferroxamine Fe3-loading reaction (spontaneous) | Fe3+ + ferroxamine minus Fe(3) -> ferroxamine | extracellular space | - | none (spontaneous) | -
ferroxamine reductase | Reduced FMN + 2 ferroxamine -> FMN + 2 H+ + 2 ferroxamine minus Fe(3) + 2 Fe2+ | cytosol | - | ECP_4698 | -
ferroxamine reductase | Reduced riboflavin + 2 ferroxamine -> Riboflavin + 2 Fe2+ + 2 ferroxamine minus Fe(3) + 2 H+ | cytosol | - | ECP_4698 | -
Hydrogen sulfide oxidation | 2 O2 + Hydrogen sulfide -> Sulfate + 2 H+ | cytosol | - | - | -
Mercury (Hg+2) ABC transporter (periplasm) | H2O [cytosol] + ATP [cytosol] + Hg2+ [cytosol] -> Hg2+ [periplasm] + H+ [cytosol] + Phosphate [cytosol] + ADP [cytosol] | several | - | ECP_3562 | -
mercury (Hg+2) transport out via proton antiport (periplasm) | Hg2+ [cytosol] + H+ [periplasm] -> Hg2+ [periplasm] + H+ [cytosol] | several | - | ECP_4124 | -
magnesium (Mg+2) transport in/out via proton antiport (periplasm) | magnesium [periplasm] + 2 H+ [cytosol] <-> magnesium [cytosol] + 2 H+ [periplasm] | several | - | - | -
magnesium (+2) transport in via diffusion | magnesium [periplasm] -> magnesium [cytosol] | several | - | ECP_4010 | -
Magnesium (Mg+2) ABC transporter (ubtake, periplasm) | H2O [cytosol] + ATP [cytosol] + magnesium [periplasm] -> magnesium [cytosol] + H+ [cytosol] + Phosphate [cytosol] + ADP [cytosol] | several | 3.6.3.2 | ECP_4492 | -
molybdate transport via ABC system (periplasm) | Molybdate [periplasm] + ATP [cytosol] + H2O [cytosol] -> H+ [cytosol] + Molybdate [cytosol] + Phosphate [cytosol] + ADP [cytosol] | several | 3.6.3.29 | (ECP_0775 and ECP_0776 and ECP_0777) or (ECP_2445 and ECP_2447 and ECP_2446 and ECP_4126) or (ECP_2445 and ECP_2448 and ECP_2447 and ECP_2446) | -
nitrious oxide transport (diffusion) | Nitrous oxide [periplasm] <-> Nitrous oxide [cytosol] | several | - | none (spontaneous) | -
sodium proton antiporter (H:NA is 1.5) (periplasm) | 2 Sodium [cytosol] + 3 H+ [periplasm] -> 3 H+ [cytosol] + 2 Sodium [periplasm] | several | - | ECP_1229 | -
sodium proton antiporter (H:NA is 2) (periplasm) | Sodium [cytosol] + 2 H+ [periplasm] -> Sodium [periplasm] + 2 H+ [cytosol] | several | - | ECP_0020 | -
sodium transport out via proton antiport (cytoplasm to periplasm) | Sodium [cytosol] + H+ [periplasm] -> H+ [cytosol] + Sodium [periplasm] | several | - | ECP_0856 or ECP_1265 | -
ammonia reversible transport (periplasm) | Ammonium [periplasm] <-> Ammonium [cytosol] | several | - | ECP_0512 (can also be spontaneous) | -
NO transport (diffusion) | Nitric oxide [periplasm] <-> Nitric oxide [cytosol] | several | - | none (spontaneous) | -
o2 transport via diffusion (periplasm) | O2 [periplasm] <-> O2 [cytosol] | several | - | none (spontaneous) | -
phosphate reversible transport via symport (periplasm) | Phosphate [periplasm] + H+ [periplasm] <-> H+ [cytosol] + Phosphate [cytosol] | several | - | ECP_3072 | -
phosphate transport via ABC system (uptake, periplasm) | H2O [cytosol] + ATP [cytosol] + Phosphate [periplasm] -> H+ [cytosol] + 2 Phosphate [cytosol] + ADP [cytosol] | several | 3.6.3.27 | ECP_3925 and ECP_3924 and ECP_3926 and ECP_3927 | -
selenate transport via proton symport (periplasm) | Selenate [periplasm] + 2 H+ [periplasm] -> 2 H+ [cytosol] + Selenate [cytosol] | several | - | ECP_2445 and ECP_2448 and ECP_2447 and ECP_2446 | -
selenite transport via proton symport (periplasm) | selenite [periplasm] + H+ [periplasm] -> H+ [cytosol] + selenite [cytosol] | several | - | ECP_2445 and ECP_2448 and ECP_2447 and ECP_2446 | -
selenate glutathione reductase | 4 Reduced glutathione + 2 H+ + selenite -> 3 H2O + Oxidized glutathione + Selenodiglutathione | cytosol | - | - | -
selenate glutathione reductase II | H+ + Nicotinamide adenine dinucleotide phosphate - reduced + Selenodiglutathione -> Reduced glutathione + Glutathiolselenolate + Nicotinamide adenine dinucleotide phosphate | cytosol | - | - | -
selenate glutathione reductase III | Glutathiolselenolate + Nicotinamide adenine dinucleotide phosphate - reduced -> Reduced glutathione + Selenide + Nicotinamide adenine dinucleotide phosphate | cytosol | - | - | -
arsenate reductase | arsenate + 2 Reduced glutathione -> H2O + arsenite + Oxidized glutathione | cytosol | 1.20.4.1 | ECP_3592 and ECP_1056 | -
SO2 transport via diffusion (periplasm) | sulfur dioxide [periplasm] <-> sulfur dioxide [cytosol] | several | - | none (spontaneous) | -
sulfate transport in via proton symport (periplasm to cytoplasm) | Sulfate [periplasm] + H+ [periplasm] -> Sulfate [cytosol] + H+ [cytosol] | several | - | ECP_1254 | -
sulfate transport via ABC system (periplasm) | H2O [cytosol] + ATP [cytosol] + Sulfate [periplasm] -> ADP [cytosol] + Sulfate [cytosol] + H+ [cytosol] + Phosphate [cytosol] | several | 3.6.3.25 | (ECP_2445 and ECP_2448 and ECP_2447 and ECP_2446) or (ECP_0775 and ECP_0776 and ECP_0777) or (ECP_2445 and ECP_2447 and ECP_2446 and ECP_4126) | -
thiosulfate transport via ABC system (periplasm) | H2O [cytosol] + Thiosulfate [periplasm] + ATP [cytosol] -> H+ [cytosol] + Thiosulfate [cytosol] + Phosphate [cytosol] + ADP [cytosol] | several | 3.6.3.25 | (ECP_2445 and ECP_2448 and ECP_2447 and ECP_2446) or (ECP_2445 and ECP_2447 and ECP_2446 and ECP_4126) | -
tungstate transport via ABC system (periplasm) | H2O [cytosol] + ATP [cytosol] + tungstate [periplasm] -> tungstate [cytosol] + H+ [cytosol] + Phosphate [cytosol] + ADP [cytosol] | several | 3.6.3.55 | ECP_0775 and ECP_0776 and ECP_0777 | -
Enterobactin secretion | H+ [periplasm] + Enterochelin [periplasm] -> H+ [cytosol] + Enterochelin [extracellular space] | several | - | ECP_3127 | -
Salmochelin S4 Fe III binding spontaneous | Fe3+ + Salmochelin-S4 -> Salmochelin-S4-Fe-III | extracellular space | - | none (spontaneous) | -
Salmochelin S4 Fe III transport via ABC system periplasm | Salmochelin-S4-Fe-III [periplasm] + H2O [cytosol] + ATP [cytosol] -> Salmochelin-S4-Fe-III [cytosol] + H+ [cytosol] + Phosphate [cytosol] + ADP [cytosol] | several | - | ECP_0624 and ECP_0620 and ECP_0622 and ECP_0621 | -
Salmochelin s2 Fe III sequestration | Fe3+ + Salmochelin-S2 -> Salmochelin-S2-Fe-III | extracellular space | - | none (spontaneous) | -
Salmochelin s2 Fe III import | H+ [periplasm] + Salmochelin-S2-Fe-III [extracellular space] -> H+ [cytosol] + Salmochelin-S2-Fe-III [periplasm] | several | - | ECP_0302 | -
Salmochelin s2 Fe III transport via ABC system periplasm | H2O [cytosol] + ATP [cytosol] + Salmochelin-S2-Fe-III [periplasm] -> ADP [cytosol] + Salmochelin-S2-Fe-III [cytosol] + H+ [cytosol] + Phosphate [cytosol] | several | - | ECP_0624 and ECP_0620 and ECP_0622 and ECP_0621 | -
Cadmium (Cd+2) ABC transporter (periplasm) | ATP [cytosol] + H2O [cytosol] + Cadmium [cytosol] -> Cadmium [periplasm] + H+ [cytosol] + Phosphate [cytosol] + ADP [cytosol] | several | 3.6.3.3, 3.6.3.46 | ECP_3562 | -
cadmium (+2) transport in via permease (no H+) | Cadmium [periplasm] -> Cadmium [cytosol] | several | - | ECP_3134 | -
cadmium (Cd+2) transport out via proton antiport (periplasm) | H+ [periplasm] + Cadmium [cytosol] -> Cadmium [periplasm] + H+ [cytosol] | several | - | ECP_4124 or ECP_0763 | -
Cobalt (Co+2) ABC transporter (periplasm) | H2O [cytosol] + ATP [cytosol] + Co2+ [cytosol] -> H+ [cytosol] + Co2+ [periplasm] + Phosphate [cytosol] + ADP [cytosol] | several | - | ECP_3562 | -
cobalt transport in via permease (no H+) | Co2+ [periplasm] -> Co2+ [cytosol] | several | - | ECP_3134 or ECP_4010 | -
cobalt (Co+2) transport out via proton antiport (periplasm) | Co2+ [cytosol] + H+ [periplasm] -> H+ [cytosol] + Co2+ [periplasm] | several | - | ECP_0763 or ECP_4124 | -
Potassium ABC transporter (periplasm) | H2O [cytosol] + ATP [cytosol] + potassium [periplasm] -> potassium [cytosol] + H+ [cytosol] + Phosphate [cytosol] + ADP [cytosol] | several | 3.6.3.10, 3.6.3.12 | ECP_0717 and ECP_0716 and ECP_0715 | -
potassium transport out via proton antiport (periplasm) | potassium [cytosol] + H+ [periplasm] -> potassium [periplasm] + H+ [cytosol] | several | - | ECP_1265 or ECP_0856 or kefB or ECP_0047 | -
potassium transport in via proton symport (periplasm) | potassium [periplasm] + H+ [periplasm] -> potassium [cytosol] + H+ [cytosol] | several | - | (ECP_1349 and ECP_3377 and ECP_4062) or ECP_1298 or ECP_3946 | -
manganese (Mn+2) transport out via proton antiport (periplasm) | Mn2+ [cytosol] + H+ [periplasm] -> Mn2+ [periplasm] + H+ [cytosol] | several | - | ECP_4124 or ECP_0763 | -
manganese transport in via permease (no H+) | Mn2+ [periplasm] -> Mn2+ [cytosol] | several | - | ECP_3134 | -
Manganese Mn2 transport via ABC system periplasm | H2O [cytosol] + ATP [cytosol] + Mn2+ [periplasm] -> Mn2+ [cytosol] + ADP [cytosol] + H+ [cytosol] + Phosphate [cytosol] | several | 3.6.3.35 | ECP_1192 and ECP_1191 and ECP_1190 and ECP_1400 | -
Nickle (Ni+2) ABC transporter (periplasm) | H2O [cytosol] + ATP [cytosol] + nickel [cytosol] -> ADP [cytosol] + H+ [cytosol] + Phosphate [cytosol] + nickel [periplasm] | several | 3.6.3.24 | ECP_3562 | -
nickel (+2) transport in via permease (no H+) | nickel [periplasm] -> nickel [cytosol] | several | - | ECP_4010 | -
nickle (Ni+2) transport out via proton antiport (periplasm) | H+ [periplasm] + nickel [cytosol] -> H+ [cytosol] + nickel [periplasm] | several | - | ECP_4124 or ECP_0763 | -
nickel transport via ABC system (uptake, periplasm) | H2O [cytosol] + ATP [cytosol] + nickel [periplasm] -> Phosphate [cytosol] + H+ [cytosol] + nickel [cytosol] + ADP [cytosol] | several | 3.6.3.24 | (ECP_3571 and ECP_3572 and ECP_3573 and ECP_3574 and ECP_3575) or ECP_4492 | -
nitrite transport in via proton symport, reversible (periplasm) | H+ [periplasm] + Nitrite [periplasm] <-> Nitrite [cytosol] + H+ [cytosol] | several | - | ECP_3458 or ECP_1273 | -
nitrate transport in via nitrite antiport (periplasm) | Nitrate [periplasm] + Nitrite [cytosol] -> Nitrite [periplasm] + Nitrate [cytosol] | several | - | ECP_1273 | -
Zinc (Zn+2) ABC transporter, efflux (periplasm) | ATP [cytosol] + Zinc [cytosol] + H2O [cytosol] -> H+ [cytosol] + Zinc [periplasm] + Phosphate [cytosol] + ADP [cytosol] | several | 3.6.3.5 | ECP_3562 | -
zinc transport in via permease (no H+) | Zinc [periplasm] -> Zinc [cytosol] | several | - | ECP_3134 | -
zinc (Zn+2) transport out via proton antiport (periplasm) | Zinc [cytosol] + H+ [periplasm] -> H+ [cytosol] + Zinc [periplasm] | several | - | ECP_4124 or ECP_0763 | -
zinc (Zn+2) transport via ABC system (periplasm) | H2O [cytosol] + ATP [cytosol] + Zinc [periplasm] -> Zinc [cytosol] + ADP [cytosol] + H+ [cytosol] + Phosphate [cytosol] | several | 3.6.3.5 | ECP_1801 and ECP_1803 and ECP_1802 | -

Genes: ECP_0603, ECP_0604, ECP_0605, ECP_0606, ECP_3592, ECP_1056, ECP_1265, ECP_3283, ECP_3562, ECP_4124, ECP_0763, ECP_3134, ECP_0165, ECP_1536, ECP_4010, ECP_0130, ECP_0549, ECP_1360, ECP_0616, ECP_0947, ECP_3495, ECP_2417, ECP_0624, ECP_0620, ECP_0622, ECP_0621, ECP_0163, ECP_0161, ECP_0162, ECP_3127, ECP_4698, ECP_0717, ECP_0716, ECP_0715, ECP_1349, ECP_3377, ECP_4062, ECP_1298, ECP_3946, ECP_0856, kefB, ECP_0047, ECP_4492, ECP_0775, ECP_0776, ECP_0777, ECP_2445, ECP_2447, ECP_2446, ECP_4126, ECP_2448, ECP_1229, ECP_0020, ECP_0512, ECP_3571, ECP_3572, ECP_3573, ECP_3574, ECP_3575, ECP_3458, ECP_1273, ECP_3072, ECP_3925, ECP_3924, ECP_3926, ECP_3927, ECP_1254, ECP_1801, ECP_1803, ECP_1802, ECP_0306, ECP_0302, ECP_1192, ECP_1191, ECP_1190, ECP_1400